One subsystem of 446.995 (emmamglass/PATHGENN), a genome-scale metabolic model of Legionella pneumophila: 19 reactions and 29 genes.
The model file names no subsystems; reactions are grouped by the subsystem or pathway that their identifiers have in BiGG, VMH, KEGG or MetaCyc, so a group may be only a fragment of its pathway.
Identifiers like lpf:lpl2452 are KEGG genes, often of other species, which seem to stand in for this genome's matching genes.

1. L-Arogenate hydro-lyase (decarboxylating), EC 4.2.1.51, 4.2.1.91
   Pretyrosine + H+ → L-Phenylalanine + H2O + CO2  (cytosol)
   Genes: lpf:lpl2452 or vff:VITFI_CDS2777 or ful:C4N20_13790 or fcn:FN3523_0175

2. ATP:shikimate 3-phosphotransferase, EC 2.7.1.71
   Shikimate + ATP ⇌ 3-phosphoshikimate + ADP + H+  (cytosol)
   Genes: llo:LLO_1636 or lfa:LFA_2938 or lfa:LFA_2458 or lpo:LPO_p0034 or lpn:lpg0932

3. 3-Phosphoshikimate 1-Carboxyvinyltransferase, EC 2.5.1.19
   Phosphoenolpyruvate + 3-phosphoshikimate → 5-O--1-Carboxyvinyl-3-phosphoshikimate + Phosphate  (cytosol)
   Genes: lpf:lpl1370

4. Chorismate Synthase, EC 4.2.3.5
   5-O--1-Carboxyvinyl-3-phosphoshikimate → Chorismate + Phosphate  (cytosol)
   Genes: lpn:lpg2303

5. Chorismate Mutase, EC 5.4.99.5
   Chorismate → Prephenate  (cytosol)
   Genes: lph:LPV_2867

6. Prephenate Dehydratase, EC 4.2.1.51, 4.2.1.91
   Prephenate + H+ → Phenylpyruvate + H2O + CO2  (cytosol)
   Genes: lpf:lpl2452 or vff:VITFI_CDS2777 or ful:C4N20_13790 or fcn:FN3523_0175

7. L-arogenate:2-oxoglutarate aminotransferase, EC 2.6.1.57, 2.6.1.78
   Oxaloacetate + Pretyrosine ⇌ L-Aspartate + Prephenate  (cytosol)
   Genes: mdv:C5Q96_00430

8. ANS, EC 4.1.3.27
   L-Glutamine + Chorismate → Pyruvate + L-Glutamate + H+ + Anthranilate  (cytosol)
   Genes: lpm:LP6_0825 or lpc:LPC_1175

9. ANPRT, EC 2.4.2.18
   Anthranilate + PRPP → N-5-phosphoribosyl-anthranilate + PPi + H+  (cytosol)
   Genes: lpf:lpl0865

10. Pra Isomerase, EC 5.3.1.24
   N-5-phosphoribosyl-anthranilate ⇌ 1-(2-carboxyphenylamino)-1-deoxyribulose 5-phosphate  (cytosol)
   Genes: lpf:lpl1266

11. 1-(2-Carboxyphenylamino)-1-deoxy-D-ribulose-5-phosphate, EC 4.1.1.48
   1-(2-carboxyphenylamino)-1-deoxyribulose 5-phosphate + H+ → H2O + CO2 + Indoleglycerol phosphate  (cytosol)
   Genes: dey:HYN24_12705 or lpo:LPO_0911

12. (1S,2R)-1-C-(Indol-3-Yl)Glycerol 3-Phosphate D-Glyceraldehyde-3-Phosphate-Lyase, EC 4.1.2.8, 4.2.1.20
   Indoleglycerol phosphate ⇌ Glyceraldehyde3-phosphate + indol  (cytosol)
   Genes: lph:LPV_1418 or lph:LPV_1419

13. L-Serine hydro-lyase (adding indoleglycerol-phosphate), EC 4.2.1.122, 4.2.1.20
   L-Serine + indol → L-Tryptophan + H2O  (cytosol)
   Genes: lph:LPV_1418 or lph:LPV_1419

14. Chorismate Pyruvate-Lyase (Amino-Accepting; Anthranilate-Forming), EC 4.1.3.27
   NH3 + Chorismate → H2O + Pyruvate + H+ + Anthranilate  (cytosol)
   Genes: lpm:LP6_0825 or lpc:LPC_1175

15. Dahpsyn-Rxn.N, EC 2.5.1.54, 4.1.2.15
   H2O + Phosphoenolpyruvate + D-Erythrose4-phosphate → Phosphate + DAHP  (cytosol)
   Genes: lpn:lpg2027 or lpn:lpg2530

16. 3-Dehydroquinate-Synthase-Rxn.D, EC 4.2.3.4
   DAHP → 5-Dehydroquinate + Phosphate  (cytosol)
   Genes: lpo:LPO_1017

17. 3-DEHYDROQUINATE-DEHYDRATASE-RXN, EC 4.2.1.10
   5-Dehydroquinate ⇌ 3-Dehydroshikimate + H2O  (cytosol)
   Genes: puv:PUV_21100 or lpn:lpg0464

18. Shikimate 5-Dehydrogenase, EC 1.1.1.25, 1.1.1.282
   NADP + Shikimate ⇌ NADPH + H+ + 3-Dehydroshikimate  (cytosol)
   Genes: puv:PUV_21100 or lpp:lpp2854 or ptp:RCA23_c30470

19. 3-Dehydroshikimate hydro-lyase, EC 4.2.1.118
   3-Dehydroshikimate → Protocatechuate + H2O  (cytosol)
   Genes: mmad:MMJJ_18570

Genes: lpf:lpl2452, vff:VITFI_CDS2777, ful:C4N20_13790, fcn:FN3523_0175, lph:LPV_1418, lph:LPV_1419, lpo:LPO_1017, llo:LLO_1636, lfa:LFA_2938, lfa:LFA_2458, lpo:LPO_p0034, lpn:lpg0932, lpf:lpl1370, lpn:lpg2027, lpn:lpg2530, puv:PUV_21100, lpn:lpg0464, lpp:lpp2854, ptp:RCA23_c30470, lpn:lpg2303, lpf:lpl0865, lph:LPV_2867, dey:HYN24_12705, lpo:LPO_0911, mmad:MMJJ_18570, mdv:C5Q96_00430, lpf:lpl1266, lpm:LP6_0825, lpc:LPC_1175

Subsystem: Phenylalanine, tyrosine and tryptophan biosynthesis